Paracoccus_lumpedNitrification_completeMedia (Riemer1818/cattlelyst_models_2021): Citrate cycle (TCA cycle)
Organism: Paracoccus denitrificans
11 reactions and 14 genes.
The model file names no subsystems; reactions are grouped by the subsystem or pathway that their identifiers have in BiGG, VMH, KEGG or MetaCyc, so a group may be only a fragment of its pathway.

- NAD + L-Malate <=> NADH + Oxaloacetate + H+ in the cytosol_0. (S)-malate:NAD+ oxidoreductase (EC 1.1.1.299, 1.1.1.37), encoded by fig|266.10.peg.4103 or fig|266.10.peg.4103.
- H2O + Acetyl-CoA + Oxaloacetate => CoA + H+ + Citrate in the cytosol_0. acetyl CoA oxaloacetate C acetyltransferase thioester hydrolysing (EC 2.3.3.1, 2.3.3.16, 2.3.3.3), encoded by fig|266.10.peg.2806 or fig|266.10.peg.2111.
- Citrate <=> H2O + cis-Aconitate in the cytosol_0. citrate hydro lyase cis aconitate forming (EC 4.2.1.3, 4.2.1.4), encoded by fig|266.10.peg.4377 or ((fig|266.10.peg.5263 or fig|266.10.peg.2238) and unknown gene).
- Isocitrate <=> H2O + cis-Aconitate in the cytosol_0. isocitrate hydro lyase cis aconitate forming (EC 4.2.1.3), encoded by fig|266.10.peg.4377 or ((fig|266.10.peg.2238 or fig|266.10.peg.5263) and unknown gene).
- ATP + CoA + Succinate <=> ADP + Phosphate + Succinyl-CoA in the cytosol_0. Succinate:CoA ligase (ADP-forming) (EC 6.2.1.5), encoded by (fig|266.10.peg.5268 or fig|266.10.peg.1184) and fig|266.10.peg.1183.
- Succinyl-CoA + Dihydrolipoamide <=> CoA + S-Succinyldihydrolipoamide in the cytosol_0. succinyl-CoA:enzyme N6-(dihydrolipoyl)lysine S-succinyltransferase (EC 2.3.1.61), encoded by fig|266.10.peg.1187.
- Lipoamide + 3-Carboxy-1-hydroxypropyl-ThPP <=> TPP + S-Succinyldihydrolipoamide in the cytosol_0. 3-Carboxy-1-hydroxypropyl-ThPP:lipoamde (EC 1.2.4.2), encoded by fig|266.10.peg.1186.
- 2-Oxoglutarate + TPP + H+ => CO2 + 3-Carboxy-1-hydroxypropyl-ThPP in the cytosol_0. 2-Oxoglutarate:Thiamin diphosphate 2-oxidoreductase(decarboxylating (EC 1.2.4.2), encoded by fig|266.10.peg.1186.
- L-Malate <=> H2O + Fumarate in the cytosol_0. S malate hydro lyase fumarate forming (EC 4.2.1.2), encoded by fig|266.10.peg.994 or fig|266.10.peg.1439.
- NADP + Isocitrate <=> NADPH + H+ + Oxalosuccinate in the cytosol_0. Isocitrate:NADP+ oxidoreductase (decarboxylating) (EC 1.1.1.42), encoded by fig|266.10.peg.261.
- H+ + Oxalosuccinate => CO2 + 2-Oxoglutarate in the cytosol_0. oxalosuccinate carboxy lyase 2 oxoglutarate forming (EC 1.1.1.42, 4.1.1.-), encoded by fig|266.10.peg.261.

Genes: fig|266.10.peg.261, fig|266.10.peg.1186, fig|266.10.peg.1187, fig|266.10.peg.4103, fig|266.10.peg.5268, fig|266.10.peg.1184, fig|266.10.peg.1183, fig|266.10.peg.994, fig|266.10.peg.1439, fig|266.10.peg.4377, fig|266.10.peg.2238, fig|266.10.peg.5263, fig|266.10.peg.2806, fig|266.10.peg.2111